Purine synthesis in Citrobacter sp KTE30
Subsystem of AGORA2 Citrobacter sp KTE30, a genome-scale metabolic model of Citrobacter sp KTE30, version 2.01. It holds 13 reactions and 13 genes.

- N6-(1,2-Dicarboxyethyl)-AMP <-> AMP + Fumarate in the cytosol. adenylsuccinate lyase (EC 4.3.2.2), encoded by WC1_RS06060 or WC1_RS14605. Rhea 16856; KEGG R01083; MetaNetX MNXR95493.
- (S)-2-[5-Amino-1-(5-phospho-D-ribosyl)imidazole-4-carboxamido]succinate <-> 5-Amino-1-(5-Phospho-D-ribosyl)imidazole-4-carboxamide + Fumarate in the cytosol. adenylosuccinate lyase (EC 4.3.2.2), encoded by WC1_RS14605 or WC1_RS06060. MetaNetX MNXR95494.
- 10-Formyltetrahydrofolate + 5-Amino-1-(5-Phospho-D-ribosyl)imidazole-4-carboxamide <-> 5-Formamido-1-(5-phospho-D-ribosyl)imidazole-4-carboxamide + 5,6,7,8-Tetrahydrofolate in the cytosol. Phosphoribosylaminoimidazolecarboxamide Formyltransferase (EC 2.1.2.3), encoded by WC1_RS00005 and WC1_RS00005. Rhea 22195; KEGG R04560; MetaNetX MNXR95639.
- H2O + IMP <-> 5-Formamido-1-(5-phospho-D-ribosyl)imidazole-4-carboxamide in the cytosol. IMP Cyclohydrolase (EC 2.1.2.3, 3.5.4.10), encoded by WC1_RS00005 and WC1_RS00005. Rhea 18448; KEGG R01127; MetaNetX MNXR100783.
- L-glutamine + H2O + 5-Phospho-alpha-D-ribose 1-diphosphate -> L-glutamate + Diphosphate + 5-Phospho-beta-D-ribosylamine in the cytosol. Glutamine Phosphoribosyldiphosphate Amidotransferase (EC 2.4.2.14), encoded by WC1_RS08260. Rhea 14908; KEGG R01072; MetaNetX MNXR100287.
- ATP + Glycine + 5-Phospho-beta-D-ribosylamine -> ADP + N1-(5-Phospho-D-ribosyl)glycinamide + H+ + phosphate in the cytosol. phosphoribosylglycinamide synthetase (EC 6.3.4.13), encoded by WC1_RS00010. MetaNetX MNXR69784.
- 10-Formyltetrahydrofolate + N1-(5-Phospho-D-ribosyl)glycinamide -> N2-Formyl-N1-(5-phospho-D-ribosyl)glycinamide + H+ + 5,6,7,8-Tetrahydrofolate in the cytosol. phosphoribosylglycinamide formyltransferase, irreversible (EC 2.1.2.2), encoded by WC1_RS07565. MetaNetX MNXR2551.
- ATP + N2-Formyl-N1-(5-phospho-D-ribosyl)glycinamide + L-glutamine + H2O -> ADP + 2-(Formamido)-N1-(5-phospho-D-ribosyl)acetamidine + L-glutamate + H+ + phosphate in the cytosol. Phosphoribosylformylglycinamidine Synthase (EC 6.3.5.3), encoded by unknown gene and WC1_RS07250 and WC1_RS07250. MetaNetX MNXR103165.
- ATP + 2-(Formamido)-N1-(5-phospho-D-ribosyl)acetamidine -> ADP + 5-amino-1-(5-phospho-D-ribosyl)imidazole + 2 H+ + phosphate in the cytosol. phosphoribosylaminoimidazole synthase (EC 6.3.3.1), encoded by WC1_RS07570. MetaNetX MNXR103157.
- 5-amino-1-(5-phospho-D-ribosyl)imidazole + ATP + Bicarbonate -> 5-amino-1-(5-phospho-D-ribosyl)imidazole-4-carboxylate + ADP + H+ + phosphate in the cytosol. Phosphoribosylaminoimidazole carboxylase (EC 4.1.1.21), encoded by WC1_RS17965 and WC1_RS17970. MetaNetX MNXR79878.
- 5-amino-1-(5-phospho-D-ribosyl)imidazole-4-carboxylate + L-aspartate + ATP -> (S)-2-[5-Amino-1-(5-phospho-D-ribosyl)imidazole-4-carboxamido]succinate + ADP + H+ + phosphate in the cytosol. phosphoribosylaminoimidazolesuccinocarboxamide synthase (EC 6.3.2.6), encoded by WC1_RS07645. MetaNetX MNXR103158.
- ATP + Formate + N1-(5-Phospho-D-ribosyl)glycinamide -> ADP + N2-Formyl-N1-(5-phospho-D-ribosyl)glycinamide + H+ + phosphate in the cytosol. GAR transformylase-T (EC 2.1.2.-), encoded by WC1_RS10810. MetaNetX MNXR2552.
- ATP + Inosine -> ADP + H+ + IMP in the cytosol. Insosine Kinase (EC 2.7.1.73), encoded by WC1_RS18120. Rhea 21143; KEGG R01131; MetaNetX MNXR100845.

Genes: WC1_RS06060, WC1_RS14605, WC1_RS00005, WC1_RS17965, WC1_RS17970, WC1_RS07565, WC1_RS10810, WC1_RS08260, WC1_RS18120, WC1_RS00010, WC1_RS07570, WC1_RS07645, WC1_RS07250